Pathway: Metabolic pathways - Georhizobium profundi (part 6 of 8)
KEGG pathway abaw01100
Organism: Georhizobium profundi (Prokaryotes > Bacteria > Alphaproteobacteria > Georhizobium)
The steps and any description are KEGG's general ones. This genome's genes are matched to them by orthology.

Further reactions
  2,5-Dichloro-4-oxohex-2-enedioate <=> 2,5-Dichloro-carboxymethylenebut-2-en-4-olide. 2,5-Dichloro-carboxymethylenebut-2-en-4-olide + H2O <=> 2,5-Dichloro-4-oxohex-2-enedioate (R06835, EC 3.1.1.45). Catalysed by carboxymethylenebutenolidase: D5400_08480.
  L-Glutamate <=> L-Glutamine. L-Glutamine + H2O <=> L-Glutamate + Ammonia (R00256, EC 3.5.1.2, 6.3.5.5). Catalysed by glutaminase: glsA (D5400_11105); carbamoyl-phosphate synthase large subunit: D5400_07830; carbamoyl-phosphate synthase small subunit: D5400_07850; phosphoribosylformylglycinamidine synthase subunit PurQ / glutaminase: purQ.
  L-Glutamate <=> D-Glutamate (R00260, EC 5.1.1.3). Catalysed by glutamate racemase: D5400_11130.
  2-Oxoglutarate <=> L-Glutamate. 2 L-Glutamate + NADP+ <=> L-Glutamine + 2-Oxoglutarate + NADPH + H+ (R00114, EC 1.4.1.13). Catalysed by glutamate synthase (NADPH) large chain: D5400_19620; glutamate synthase (NADPH) small chain: D5400_19615.
  L-Glutamate <=> (S)-1-Pyrroline-5-carboxylate. (S)-1-Pyrroline-5-carboxylate + NAD+ + 2 H2O <=> L-Glutamate + NADH + H+ (R00707, EC 1.2.1.88). Catalysed by RHH-type transcriptional regulator, proline utilization regulon repressor / proline dehydrogenase / delta 1-pyrroline-5-carboxylate dehydrogenase: putA.
  2-Oxoglutarate <=> L-Glutamate. L-Glutamate + NAD+ + H2O <=> 2-Oxoglutarate + Ammonia + NADH + H+ (R00243, EC 1.4.1.2). Catalysed by glutamate dehydrogenase: D5400_02735.
  Glyoxylate <=> Glycolate. Glycolate + NADP+ <=> Glyoxylate + NADPH + H+ (R00465, EC 1.1.1.79). Catalysed by glyoxylate/hydroxypyruvate reductase: D5400_01445.
  (4R)-4-Hydroxy-2-oxoglutarate <=> L-erythro-4-Hydroxyglutamate. L-erythro-4-Hydroxyglutamate + 2-Oxoglutarate <=> (4R)-4-Hydroxy-2-oxoglutarate + L-Glutamate (R05052, EC 2.6.1.1). Catalysed by aspartate aminotransferase: D5400_03640, D5400_07805, D5400_19880.
  L-erythro-4-Hydroxyglutamate <=> L-1-Pyrroline-3-hydroxy-5-carboxylate. L-1-Pyrroline-3-hydroxy-5-carboxylate + NAD+ + 2 H2O <=> L-erythro-4-Hydroxyglutamate + NADH + H+ (R04444, EC 1.2.1.88). Catalysed by RHH-type transcriptional regulator, proline utilization regulon repressor / proline dehydrogenase / delta 1-pyrroline-5-carboxylate dehydrogenase: putA.
  L-erythro-4-Hydroxyglutamate <=> L-1-Pyrroline-3-hydroxy-5-carboxylate. L-1-Pyrroline-3-hydroxy-5-carboxylate + NADP+ + 2 H2O <=> L-erythro-4-Hydroxyglutamate + NADPH + H+ (R04445, EC 1.2.1.88). Catalysed by RHH-type transcriptional regulator, proline utilization regulon repressor / proline dehydrogenase / delta 1-pyrroline-5-carboxylate dehydrogenase: putA.
  L-erythro-4-Hydroxyglutamate <=> L-4-Hydroxyglutamate semialdehyde. L-erythro-4-Hydroxyglutamate + NADH + H+ <=> L-4-Hydroxyglutamate semialdehyde + NAD+ + H2O (R05051, EC 1.2.1.88). Catalysed by RHH-type transcriptional regulator, proline utilization regulon repressor / proline dehydrogenase / delta 1-pyrroline-5-carboxylate dehydrogenase: putA.
  (4R)-4-Hydroxy-2-oxoglutarate <=> L-erythro-4-Hydroxyglutamate. D-Aspartate + (4R)-4-Hydroxy-2-oxoglutarate <=> Oxaloacetate + L-erythro-4-Hydroxyglutamate (R05053, EC 2.6.1.21). Catalysed by D-alanine transaminase: D5400_12960.
  Glyoxylate <=> Glycolate. Glycolate + Acceptor <=> Glyoxylate + Reduced acceptor (R00476, EC 1.1.99.14). Catalysed by glycolate dehydrogenase FAD-linked subunit: D5400_14650; glycolate dehydrogenase FAD-binding subunit: glcE; glycolate dehydrogenase iron-sulfur subunit: D5400_14635.
  Pyridoxine <=> Pyridoxine phosphate. ATP + Pyridoxine <=> ADP + Pyridoxine phosphate (R01909, EC 2.7.1.35). Catalysed by pyridoxine kinase: pdxY (D5400_02750).
  Glycine <=> L-2-Amino-3-oxobutanoic acid. Acetyl-CoA + Glycine <=> CoA + L-2-Amino-3-oxobutanoic acid (R00371, EC 2.3.1.29). Catalysed by glycine C-acetyltransferase: D5400_06820.
  Glycine <=> L-Threonine. L-Threonine <=> Glycine + Acetaldehyde (R00751, EC 4.1.2.48). Catalysed by threonine aldolase: D5400_19625.
  L-Threonine <=> L-2-Amino-3-oxobutanoic acid. L-Threonine + NAD+ <=> L-2-Amino-3-oxobutanoic acid + NADH + H+ (R01465, EC 1.1.1.103). Catalysed by threonine 3-dehydrogenase: D5400_06825.
  alpha-Aminopropiononitrile <=> Alanine. alpha-Aminopropiononitrile + 2 H2O <=> Alanine + Ammonia (R03542, EC 3.5.5.1). Catalysed by nitrilase: D5400_18240.
  gamma-Amino-gamma-cyanobutanoate <=> Glutamate. gamma-Amino-gamma-cyanobutanoate + 2 H2O <=> Glutamate + Ammonia (R01887, EC 3.5.5.1). Catalysed by nitrilase: D5400_18240.
  Acetate <=> Acetyl adenylate. ATP + Acetate <=> Diphosphate + Acetyl adenylate (R00316, EC 6.2.1.1). Catalysed by acetyl-CoA synthetase: acs, D5400_20820.
  Acetyl adenylate <=> Acetyl-CoA. Acetyl adenylate + CoA <=> AMP + Acetyl-CoA (R00236, EC 6.2.1.1). Catalysed by acetyl-CoA synthetase: acs, D5400_20820.
  Acetaldehyde <=> Acetate. Acetaldehyde + NAD+ + H2O <=> Acetate + NADH + H+ (R00710, EC 1.2.1.3). Catalysed by aldehyde dehydrogenase (NAD+): D5400_06935, D5400_10060.
  Methylphosphonate <=> alpha-D-Ribose 1-methylphosphonate 5-triphosphate. ATP + Methylphosphonate <=> alpha-D-Ribose 1-methylphosphonate 5-triphosphate + Adenine (R10185, EC 2.7.8.37). Catalysed by alpha-D-ribose 1-methylphosphonate 5-triphosphate synthase subunit PhnL: phnL (D5400_07140); alpha-D-ribose 1-methylphosphonate 5-triphosphate synthase subunit PhnI: D5400_07125; alpha-D-ribose 1-methylphosphonate 5-triphosphate synthase subunit PhnH: phnH (D5400_07120); alpha-D-ribose 1-methylphosphonate 5-triphosphate synthase subunit PhnG: phnG (D5400_07115).
  alpha-D-Ribose 1-methylphosphonate 5-triphosphate <=> alpha-D-Ribose 1-methylphosphonate 5-phosphate. alpha-D-Ribose 1-methylphosphonate 5-triphosphate + H2O <=> alpha-D-Ribose 1-methylphosphonate 5-phosphate + Diphosphate (R10186, EC 3.6.1.63). Catalysed by alpha-D-ribose 1-methylphosphonate 5-triphosphate diphosphatase: D5400_08140.
  alpha-D-Ribose 1-methylphosphonate 5-phosphate <=> alpha-D-Ribose 1,2-cyclic phosphate 5-phosphate. alpha-D-Ribose 1-methylphosphonate 5-phosphate + S-Adenosyl-L-methionine + Reduced acceptor <=> alpha-D-Ribose 1,2-cyclic phosphate 5-phosphate + Methane + L-Methionine + 5'-Deoxyadenosine + Acceptor (R10204, EC 4.7.1.1). Catalysed by alpha-D-ribose 1-methylphosphonate 5-phosphate C-P lyase: D5400_07130.
  alpha-D-Ribose 1,2-cyclic phosphate 5-phosphate <=> D-Ribose 1,5-bisphosphate. alpha-D-Ribose 1,2-cyclic phosphate 5-phosphate + H2O <=> D-Ribose 1,5-bisphosphate (R10205, EC 3.1.4.55). Catalysed by phosphoribosyl 1,2-cyclic phosphate phosphodiesterase: D5400_12935.
  D-Ribose 1,5-bisphosphate <=> 5-Phospho-alpha-D-ribose 1-diphosphate. D-Ribose 1,5-bisphosphate + ATP <=> 5-Phospho-alpha-D-ribose 1-diphosphate + ADP (R06836, EC 2.7.4.23). Catalysed by ribose 1,5-bisphosphokinase: phnN (D5400_08145).
  Pyruvate <=> (R)-Lactate. (R)-Lactate + 2 Ferricytochrome c <=> Pyruvate + 2 Ferrocytochrome c + 2 H+ (R00197, EC 1.1.2.4). Catalysed by D-lactate dehydrogenase (cytochrome): D5400_08530.
  Pyruvate <=> Acetyl-CoA. Pyruvate + CoA + NAD+ <=> Acetyl-CoA + CO2 + NADH + H+ (R00209, EC 1.2.1.104). Catalysed by pyruvate dehydrogenase E1 component subunit alpha: pdhA (D5400_13305); pyruvate dehydrogenase E1 component subunit beta: D5400_13300; dihydrolipoyl dehydrogenase: D5400_03300, lpdA; pyruvate dehydrogenase E2 component (dihydrolipoyllysine-residue acetyltransferase): D5400_13295.
  Pyruvate <=> L-Cysteine. L-Cysteine + H2O <=> Hydrogen sulfide + Pyruvate + Ammonia (R00782, EC 4.4.1.13). Catalysed by cysteine-S-conjugate beta-lyase: D5400_13430.
  L-Cystine <=> Thiocysteine. L-Cystine + H2O <=> Pyruvate + Ammonia + Thiocysteine (R02408, EC 4.4.1.13). Catalysed by cysteine-S-conjugate beta-lyase: D5400_13430.
  L-Cysteate <=> 3-Sulfopyruvate. L-Cysteate + 2-Oxoglutarate <=> 3-Sulfopyruvate + L-Glutamate (R02433, EC 2.6.1.1). Catalysed by aspartate aminotransferase: D5400_03640, D5400_07805, D5400_19880.
  Pyruvate <=> D-Alanine. D-Alanine + 2-Oxoglutarate <=> Pyruvate + D-Glutamate (R01148, EC 2.6.1.21). Catalysed by D-alanine transaminase: D5400_12960.
  D-Alanine <=> D-Alanyl-D-alanine. ATP + 2 D-Alanine <=> ADP + Orthophosphate + D-Alanyl-D-alanine (R01150, EC 6.3.2.4). Catalysed by D-alanine-D-alanine ligase: D5400_08360.
  Pyruvate <=> D-Alanine. D-Amino acid + Pyruvate <=> 2-Oxo acid + D-Alanine (R01344, EC 2.6.1.21). Catalysed by D-alanine transaminase: D5400_12960.
  Pyruvate <=> Mercaptopyruvate. Mercaptopyruvate + Thioredoxin <=> Hydrogen sulfide + Pyruvate + Thioredoxin disulfide (R03105, EC 2.8.1.2). Catalysed by thiosulfate/3-mercaptopyruvate sulfurtransferase: D5400_05580, D5400_13910.
  3-Sulfinylpyruvate <=> 3-Sulfino-L-alanine. 3-Sulfino-L-alanine + 2-Oxoglutarate <=> 3-Sulfinylpyruvate + L-Glutamate (R02619, EC 2.6.1.1). Catalysed by aspartate aminotransferase: D5400_03640, D5400_07805, D5400_19880.
  L-Cysteine + [Enzyme]-cysteine <=> [Enzyme]-S-sulfanylcysteine. [Enzyme]-cysteine + L-Cysteine <=> [Enzyme]-S-sulfanylcysteine + L-Alanine (R07460, EC 2.8.1.7). Catalysed by cysteine desulfurase: D5400_11830.
  Mercaptopyruvate <=> L-Cysteine. L-Cysteine + 2-Oxoglutarate <=> Mercaptopyruvate + Glutamate (R00896, EC 2.6.1.1). Catalysed by aspartate aminotransferase: D5400_03640, D5400_07805, D5400_19880.
  Phosphoenolpyruvate <=> Pyruvate. Nucleoside triphosphate + Pyruvate <=> NDP + Phosphoenolpyruvate (R02320, EC 2.7.1.40). Catalysed by pyruvate kinase: pyk.
  Oxaloacetate <=> L-Aspartate. L-Aspartate + H2O + Oxygen <=> Oxaloacetate + Ammonia + Hydrogen peroxide (R00357, EC 1.4.3.16). Catalysed by L-aspartate oxidase: D5400_15525.
  Oxaloacetate <=> Pyruvate. Oxaloacetate + 2 Sodium cation <=> Pyruvate + CO2 + 2 Sodium cation (R12212, EC 7.2.4.2). Catalysed by oxaloacetate decarboxylase (Na+ extruding) subunit alpha: D5400_20325.
  Glyoxylate <=> Glycolate. Glycolate + NAD+ <=> Glyoxylate + NADH + H+ (R00717, EC 1.1.1.26). Catalysed by glyoxylate reductase: D5400_01205.
  2-Oxoglutarate <=> Succinyl-CoA. 2-Oxoglutarate + CoA + NAD+ <=> Succinyl-CoA + CO2 + NADH + H+ (R08549, EC 1.2.1.105). Catalysed by 2-oxoglutarate dehydrogenase E1 component: D5400_03290; dihydrolipoyl dehydrogenase: D5400_03300, lpdA; 2-oxoglutarate dehydrogenase E2 component (dihydrolipoamide succinyltransferase): odhB.
  D-Glutamate <=> D-Glutamine. D-Glutamine + H2O <=> D-Glutamate + Ammonia (R01579, EC 3.5.1.2). Catalysed by glutaminase: glsA; phosphoribosylformylglycinamidine synthase subunit PurQ / glutaminase: purQ.
  (3S)-Citramalyl-CoA <=> (S)-2-Methylmalate. Succinyl-CoA + (S)-2-Methylmalate <=> Succinate + (3S)-Citramalyl-CoA (R03154, EC 2.8.3.22). Catalysed by itaconate CoA-transferase: D5400_02110.
  Long-chain acyl-[acyl-carrier protein] <=> 5'-Methylthioadenosine. Acyl-[acyl-carrier protein] + S-Adenosyl-L-methionine <=> Acyl-carrier protein + 5'-Methylthioadenosine + N-Acyl-L-homoserine lactone (R08940, EC 2.3.1.184). Catalysed by acyl homoserine lactone synthase: D5400_01965.
  Succinate semialdehyde <=> 2,4-Dihydroxyhept-2-enedioate. Succinate semialdehyde + Pyruvate <=> 2,4-Dihydroxyhept-2-enedioate (R01647, EC 4.1.2.52). Catalysed by 4-hydroxy-2-oxoheptanedioate aldolase: D5400_11215.
  2-Hydroxy-2,4-pentadienoate <=> 2-Hydroxy-6-oxoocta-2,4,7-trienoate. 2-Hydroxy-6-oxoocta-2,4,7-trienoate + H2O <=> 2-Hydroxy-2,4-pentadienoate + Acrylic acid (R05362, EC 3.7.1.9). Catalysed by 2-hydroxymuconate-semialdehyde hydrolase: D5400_20365.
  2-Methylpropanoyl-CoA <=> 2-Methylprop-2-enoyl-CoA. 2-Methylpropanoyl-CoA + Acceptor <=> 2-Methylprop-2-enoyl-CoA + Reduced acceptor (R02661, EC 1.3.8.7). Catalysed by acyl-CoA dehydrogenase: D5400_02115, D5400_04400, D5400_09390, D5400_21120.
  2-Methylprop-2-enoyl-CoA <=> (S)-3-Hydroxyisobutyryl-CoA. 2-Methylprop-2-enoyl-CoA + H2O <=> (S)-3-Hydroxyisobutyryl-CoA (R04224, EC 4.2.1.17). Catalysed by enoyl-CoA hydratase: D5400_21190; 3-hydroxyacyl-CoA dehydrogenase / enoyl-CoA hydratase / 3-hydroxybutyryl-CoA epimerase: D5400_05430.
  (S)-3-Hydroxyisobutyrate <=> (S)-Methylmalonate semialdehyde. (S)-3-Hydroxyisobutyrate + NAD+ <=> (S)-Methylmalonate semialdehyde + NADH + H+ (R05066, EC 1.1.1.31). Catalysed by 3-hydroxyisobutyrate dehydrogenase: D5400_10655, mmsB (D5400_13065).
  (S)-Methylmalonate semialdehyde <=> Propanoyl-CoA. (S)-Methylmalonate semialdehyde + CoA + NAD+ <=> Propanoyl-CoA + CO2 + NADH + H+ (R00935, EC 1.2.1.27). Catalysed by malonate-semialdehyde dehydrogenase (acetylating) / methylmalonate-semialdehyde dehydrogenase: D5400_13055.
  (S)-Methylmalonate semialdehyde <=> Methylmalonate. (S)-Methylmalonate semialdehyde + NAD+ + H2O <=> Methylmalonate + NADH + H+ (R03869, EC 1.2.1.3). Catalysed by aldehyde dehydrogenase (NAD+): D5400_06935, D5400_10060.
  (S)-Methylmalonate semialdehyde <=> L-3-Aminoisobutanoate. L-Alanine + (S)-Methylmalonate semialdehyde <=> Pyruvate + L-3-Aminoisobutanoate (R04187, EC 2.6.1.18). Catalysed by beta-alanine--pyruvate transaminase: D5400_09290.
  2-Methylpropanoyl-CoA <=> [Dihydrolipoyllysine-residue (2-methylpropanoyl)transferase] S-(2-methylpropanoyl)dihydrolipoyllysine. 2-Methylpropanoyl-CoA + Enzyme N6-(dihydrolipoyl)lysine <=> CoA + [Dihydrolipoyllysine-residue (2-methylpropanoyl)transferase] S-(2-methylpropanoyl)dihydrolipoyllysine (R02662, EC 2.3.1.168). Catalysed by 2-oxoisovalerate dehydrogenase E2 component (dihydrolipoyl transacylase): D5400_03365.
  Phenylpyruvate <=> 2-Hydroxyphenylacetate. Phenylpyruvate + Oxygen <=> 2-Hydroxyphenylacetate + CO2 (R01372, EC 1.13.11.27). Catalysed by 4-hydroxyphenylpyruvate dioxygenase: hppD.
  D-Phenylalanine <=> Phenylpyruvate. D-Phenylalanine + 2-Oxoglutarate <=> Phenylpyruvate + D-Glutamate (R01582, EC 2.6.1.21). Catalysed by D-alanine transaminase: D5400_12960.
  2-Phenylacetamide <=> Phenylacetic acid. 2-Phenylacetamide + H2O <=> Phenylacetic acid + Ammonia (R02540, EC 3.5.1.4). Catalysed by amidase: D5400_03990, D5400_18495.
  Benzene-1,2,4-triol <=> 2-Maleylacetate. Benzene-1,2,4-triol + Oxygen <=> 2-Maleylacetate (R03891, EC 1.13.11.37). Catalysed by hydroxyquinol 1,2-dioxygenase: D5400_18550.
  Benzene-1,2,4-triol <=> 3-Hydroxy-cis,cis-muconate. Benzene-1,2,4-triol + Oxygen <=> 3-Hydroxy-cis,cis-muconate (R04061, EC 1.13.11.37). Catalysed by hydroxyquinol 1,2-dioxygenase: D5400_18550.
  2,5-Dihydroxybenzoate <=> Maleylpyruvate. 2,5-Dihydroxybenzoate + Oxygen <=> Maleylpyruvate (R02656, EC 1.13.11.4). Catalysed by gentisate 1,2-dioxygenase: gtdA (D5400_06515).
  3-Fumarylpyruvate <=> Fumarate + Pyruvate. 3-Fumarylpyruvate + H2O <=> Fumarate + Pyruvate (R01085, EC 3.7.1.20). Catalysed by fumarylpyruvate hydrolase: D5400_02200, D5400_14840.
  L-Phenylalanine <=> 2-Phenylacetamide. L-Phenylalanine + Oxygen <=> 2-Phenylacetamide + CO2 (R00698, EC 1.11.1.21). Catalysed by catalase-peroxidase: katG (D5400_20075).
  L-Phenylalanine <=> L-Tyrosine. Tetrahydrobiopterin + L-Phenylalanine + Oxygen <=> Dihydrobiopterin + L-Tyrosine + H2O (R01795, EC 1.14.16.1). Catalysed by phenylalanine-4-hydroxylase: phhA (D5400_01775).
  Mandelonitrile <=> Prunasin. Prunasin + H2O <=> Mandelonitrile + D-Glucose (R02558, EC 3.2.1.21). Catalysed by beta-glucosidase: D5400_19925.
  Prunasin <=> Amygdalin. Prunasin + D-Glucose <=> Amygdalin + H2O (R02985, EC 3.2.1.21). Catalysed by beta-glucosidase: D5400_19925.
  Quercetin <=> Isoquercitrin. Isoquercitrin + H2O <=> Quercetin + beta-D-Glucose (R13065, EC 3.2.1.21). Catalysed by beta-glucosidase: D5400_19925.
  4-Coumaryl alcohol <=> p-Hydroxyphenyl lignin (R04007, EC 1.11.1.21). Catalysed by catalase-peroxidase: katG.
  Coniferyl alcohol <=> Guaiacyl lignin (R02596, EC 1.11.1.21). Catalysed by catalase-peroxidase: katG.
  Sinapyl alcohol <=> Syringyl lignin (R03919, EC 1.11.1.21). Catalysed by catalase-peroxidase: katG.
  Itaconate <=> Itaconyl-CoA. ATP + Itaconate + CoA <=> ADP + Orthophosphate + Itaconyl-CoA (R02404, EC 6.2.1.5). Catalysed by succinyl-CoA synthetase alpha subunit: sucD; succinyl-CoA synthetase beta subunit: D5400_03280.
  Itaconate <=> Itaconyl-CoA. Succinyl-CoA + Itaconate <=> Succinate + Itaconyl-CoA (R02407, EC 2.8.3.-). Catalysed by itaconate CoA-transferase: D5400_02110.
  Glycerone phosphate <=> Methylglyoxal. Glycerone phosphate <=> Methylglyoxal + Orthophosphate (R01016, EC 4.2.3.3). Catalysed by methylglyoxal synthase: D5400_00295.
  D-Ribulose 5-phosphate <=> D-Ribulose. ATP + D-Ribulose <=> ADP + D-Ribulose 5-phosphate (R01526, EC 2.7.1.47). Catalysed by D-ribulokinase: D5400_04275.
  GTP <=> GMP. GTP + H2O <=> GMP + Diphosphate (R00426, EC 3.6.1.9). Catalysed by nucleoside triphosphate diphosphatase: D5400_12945.
  GMP <=> GDP. GDP + H2O <=> GMP + Orthophosphate (R00328, EC 3.6.1.6). Catalysed by soluble calcium-activated nucleotidase 1: D5400_09450.
  GTP <=> Guanosine 3'-diphosphate 5'-triphosphate. ATP + GTP <=> AMP + Guanosine 3'-diphosphate 5'-triphosphate (R00429, EC 2.7.6.5). Catalysed by GTP diphosphokinase / guanosine-3',5'-bis(diphosphate) 3'-diphosphatase: D5400_15585.
  Guanosine 3'-diphosphate 5'-triphosphate <=> Guanosine 3',5'-bis(diphosphate). Guanosine 3'-diphosphate 5'-triphosphate + H2O <=> Guanosine 3',5'-bis(diphosphate) + Orthophosphate (R03409, EC 3.6.1.11, 3.6.1.40). Catalysed by exopolyphosphatase / guanosine-5'-triphosphate,3'-diphosphate pyrophosphatase: ppx (D5400_15095), D5400_17700.
  Guanosine 3',5'-bis(diphosphate) <=> GDP. Guanosine 3',5'-bis(diphosphate) + H2O <=> GDP + Diphosphate (R00336, EC 3.1.7.2). Catalysed by GTP diphosphokinase / guanosine-3',5'-bis(diphosphate) 3'-diphosphatase: D5400_15585.
  GDP <=> GTP. GTP + Pyruvate <=> GDP + Phosphoenolpyruvate (R00430, EC 2.7.1.40). Catalysed by pyruvate kinase: pyk.
  Guanine <=> GMP. GMP + Diphosphate <=> Guanine + 5-Phospho-alpha-D-ribose 1-diphosphate (R01229, EC 2.4.2.22, 2.4.2.8). Catalysed by hypoxanthine phosphoribosyltransferase: hpt (D5400_20945); xanthine phosphoribosyltransferase: D5400_12355.
  Xanthine <=> Xanthosine 5'-phosphate. Xanthosine 5'-phosphate + Diphosphate <=> Xanthine + 5-Phospho-alpha-D-ribose 1-diphosphate (R02142, EC 2.4.2.22, 2.4.2.8). Catalysed by hypoxanthine phosphoribosyltransferase: hpt; xanthine phosphoribosyltransferase: D5400_12355.
  Xanthosine 5'-phosphate <=> Xanthosine. Xanthosine 5'-phosphate + H2O <=> Xanthosine + Orthophosphate (R02719, EC 3.1.3.5). Catalysed by 5'/3'-nucleotidase: surE; 5'-nucleotidase / UDP-sugar diphosphatase: D5400_19580.
  Xanthosine <=> Xanthine. Xanthosine + Orthophosphate <=> Xanthine + alpha-D-Ribose 1-phosphate (R02297, EC 2.4.2.1). Catalysed by purine-nucleoside phosphorylase: D5400_01685.
  dGTP <=> dGMP. dGTP + H2O <=> dGMP + Diphosphate (R01855, EC 3.6.1.-). Catalysed by XTP/dITP diphosphohydrolase: rdgB (D5400_00420).
  dGTP <=> Deoxyguanosine. dGTP + H2O <=> Deoxyguanosine + Triphosphate (R01856, EC 3.1.5.1). Catalysed by dGTPase: D5400_13770.
  Deoxyguanosine <=> dGMP. dGMP + H2O <=> Deoxyguanosine + Orthophosphate (R01968, EC 3.1.3.5, 3.1.3.89). Catalysed by 5'/3'-nucleotidase: surE; 5'-nucleotidase: D5400_15490; 5'-nucleotidase / UDP-sugar diphosphatase: D5400_19580.
  Deoxyguanosine <=> Guanine. Deoxyguanosine + Orthophosphate <=> Guanine + 2-Deoxy-D-ribose 1-phosphate (R01969, EC 2.4.2.1). Catalysed by purine-nucleoside phosphorylase: D5400_01685.
  Dihydrofolate <=> Folate. Dihydrofolate + NAD+ <=> Folate + NADH + H+ (R02235, EC 1.5.1.3). Catalysed by dihydrofolate reductase: D5400_08575.
  Folate <=> Tetrahydrofolate. Tetrahydrofolate + 2 NAD+ <=> Folate + 2 NADH + 2 H+ (R00937, EC 1.5.1.3). Catalysed by dihydrofolate reductase: D5400_08575.
  Tetrahydrofolate <=> 10-Formyltetrahydrofolate. 10-Formyltetrahydrofolate + H2O <=> Formate + Tetrahydrofolate (R00944, EC 3.5.1.10). Catalysed by formyltetrahydrofolate deformylase: purU (D5400_13060).
  Folinic acid <=> 5,10-Methenyltetrahydrofolate. ATP + Folinic acid + H+ <=> ADP + Orthophosphate + 5,10-Methenyltetrahydrofolate (R02301, EC 6.3.3.2). Catalysed by 5-formyltetrahydrofolate cyclo-ligase: D5400_19350.
  Tetrahydrofolate <=> 10-Formyltetrahydrofolate. L-Methionyl-tRNA + 10-Formyltetrahydrofolate <=> Tetrahydrofolate + N-Formylmethionyl-tRNA (R03940, EC 2.1.2.9). Catalysed by methionyl-tRNA formyltransferase: D5400_00375.
  Tetrahydrofolate <=> 5,10-Methenyltetrahydrofolate. 5'-Phosphoribosylglycinamide + 5,10-Methenyltetrahydrofolate + H2O <=> 5'-Phosphoribosyl-N-formylglycinamide + Tetrahydrofolate (R04326, EC 2.1.2.2). Catalysed by phosphoribosylglycinamide formyltransferase 1: D5400_15125.
  Folate <=> Tetrahydrofolate. Tetrahydrofolate + 2 NADP+ <=> Folate + 2 NADPH + 2 H+ (R00940, EC 1.5.1.3). Catalysed by dihydrofolate reductase: D5400_08575.
  Dihydrofolate <=> Folate. Dihydrofolate + NADP+ <=> Folate + NADPH + H+ (R02236, EC 1.5.1.3). Catalysed by dihydrofolate reductase: D5400_08575.
  L-Methionine <=> Methanethiol. O-Acetyl-L-homoserine + Methanethiol <=> L-Methionine + Acetate (R00651, EC 2.5.1.49). Catalysed by O-acetylhomoserine (thiol)-lyase: D5400_14810.
  Thiosulfate <=> Sulfite. Thiosulfate + Cyanide ion <=> Sulfite + Thiocyanate (R01931, EC 2.8.1.1). Catalysed by thiosulfate/3-mercaptopyruvate sulfurtransferase: D5400_05580, D5400_13910.
  AMP <=> Adenine. AMP + H2O <=> Adenine + D-Ribose 5-phosphate (R00182, EC 3.2.2.4). Catalysed by AMP nucleosidase: D5400_16450.
  Adenosine <=> Adenine. Adenosine + Orthophosphate <=> Adenine + alpha-D-Ribose 1-phosphate (R01561, EC 2.4.2.1). Catalysed by purine-nucleoside phosphorylase: D5400_01685; purine-nucleoside/S-methyl-5'-thioadenosine phosphorylase / adenosine deaminase: pgeF.
  AMP <=> Adenine. AMP + Diphosphate <=> Adenine + 5-Phospho-alpha-D-ribose 1-diphosphate (R00190, EC 2.4.2.7). Catalysed by adenine phosphoribosyltransferase: D5400_07650.
  ATP <=> AMP. ATP + H2O <=> AMP + Diphosphate (R00087, EC 3.6.1.9). Catalysed by nucleoside triphosphate diphosphatase: D5400_12945.
  dATP <=> dADP. dATP + Pyruvate <=> dADP + Phosphoenolpyruvate (R01138, EC 2.7.1.40). Catalysed by pyruvate kinase: pyk.
  dADP <=> dAMP. ATP + dAMP <=> ADP + dADP (R01547, EC 2.7.4.3). Catalysed by adenylate kinase: D5400_12285.
  dAMP <=> Deoxyadenosine. dAMP + H2O <=> Deoxyadenosine + Orthophosphate (R02088, EC 3.1.3.5, 3.1.3.89). Catalysed by 5'/3'-nucleotidase: surE; 5'-nucleotidase: D5400_15490; 5'-nucleotidase / UDP-sugar diphosphatase: D5400_19580.
  Deoxyadenosine <=> Deoxyinosine. Deoxyadenosine + H2O <=> Deoxyinosine + Ammonia (R02556, EC 3.5.4.4). Catalysed by adenosine deaminase: D5400_00435.
  Deoxyadenosine <=> Adenine. Deoxyadenosine + Orthophosphate <=> Adenine + 2-Deoxy-D-ribose 1-phosphate (R02557, EC 2.4.2.1). Catalysed by purine-nucleoside phosphorylase: D5400_01685.
  Methanesulfonic acid <=> Sulfite. Methanesulfonic acid + Reduced FMN + Oxygen <=> FMN + Sulfite + H2O + Formaldehyde (R10206, EC 1.14.14.34, 1.14.14.5). Catalysed by FMN reductase: D5400_16170, D5400_16200.
  Cob(I)yrinate a,c diamide <=> Adenosyl cobyrinate a,c diamide. Cob(I)yrinate a,c diamide + ATP <=> Adenosyl cobyrinate a,c diamide + Triphosphate (R05220, EC 2.5.1.17). Catalysed by cob(I)alamin adenosyltransferase: D5400_20880; cob(I)alamin adenosyltransferase: cobO.
  Phytyl diphosphate <=> Geranylgeranyl diphosphate. Geranylgeranyl diphosphate + 3 H+ + 3 NADPH <=> Phytyl diphosphate + 3 NADP+ (R02063, EC 1.3.1.83). Catalysed by geranylgeranyl diphosphate/geranylgeranyl-bacteriochlorophyllide a reductase: D5400_05075.
  1-(5'-Phosphoribosyl)-5-amino-4-imidazolecarboxamide <=> 5-Amino-4-imidazolecarboxyamide. 1-(5'-Phosphoribosyl)-5-amino-4-imidazolecarboxamide + Diphosphate <=> 5-Amino-4-imidazolecarboxyamide + 5-Phospho-alpha-D-ribose 1-diphosphate (R04378, EC 2.4.2.7). Catalysed by adenine phosphoribosyltransferase: D5400_07650.
  Hypoxanthine <=> Adenine. Adenine + H2O <=> Hypoxanthine + Ammonia (R01244, EC 3.5.4.2). Catalysed by adenine deaminase: ade (D5400_09245).
  Hypoxanthine <=> Deoxyinosine. Deoxyinosine + Orthophosphate <=> Hypoxanthine + 2-Deoxy-D-ribose 1-phosphate (R02748, EC 2.4.2.1). Catalysed by purine-nucleoside phosphorylase: D5400_01685.
  IMP <=> Hypoxanthine. IMP + Diphosphate <=> Hypoxanthine + 5-Phospho-alpha-D-ribose 1-diphosphate (R01132, EC 2.4.2.8). Catalysed by hypoxanthine phosphoribosyltransferase: hpt.
  all-trans-Neurosporene <=> Chloroxanthin. all-trans-Neurosporene + H2O <=> Chloroxanthin (R07532, EC 4.2.1.131). Catalysed by carotenoid 1,2-hydratase: D5400_04855.
  Chloroxanthin <=> 3,4-Dihydrospheroidene. Chloroxanthin + S-Adenosyl-L-methionine <=> 3,4-Dihydrospheroidene + S-Adenosyl-L-homocysteine (R07533, EC 2.1.1.210). Catalysed by demethylspheroidene O-methyltransferase: D5400_04840.
  Chloroxanthin <=> Demethylspheroidene (R07534, EC 1.3.99.27). Catalysed by 1-hydroxycarotenoid 3,4-desaturase: crtI.
  Demethylspheroidene <=> Spheroidene. Demethylspheroidene + S-Adenosyl-L-methionine <=> Spheroidene + S-Adenosyl-L-homocysteine (R07535, EC 2.1.1.210). Catalysed by demethylspheroidene O-methyltransferase: D5400_04840.
  Spheroidene <=> Hydroxyspheroidene. Spheroidene + H2O <=> Hydroxyspheroidene (R07536, EC 4.2.1.131). Catalysed by carotenoid 1,2-hydratase: D5400_04855.
  Spheroidenone <=> Hydroxyspheroidenone. Spheroidenone + H2O <=> Hydroxyspheroidenone (R07539, EC 4.2.1.131). Catalysed by carotenoid 1,2-hydratase: D5400_04855.
  Dimethylallyl diphosphate <=> tRNA containing 6-isopentenyladenosine. Dimethylallyl diphosphate + tRNA adenine <=> Diphosphate + tRNA containing 6-isopentenyladenosine (R01122, EC 2.5.1.75). Catalysed by tRNA dimethylallyltransferase: miaA (D5400_08610).
  3-Methyl-2-oxobutanoic acid <=> [Dihydrolipoyllysine-residue (2-methylpropanoyl)transferase] S-(2-methylpropanoyl)dihydrolipoyllysine. 3-Methyl-2-oxobutanoic acid + Enzyme N6-(lipoyl)lysine <=> [Dihydrolipoyllysine-residue (2-methylpropanoyl)transferase] S-(2-methylpropanoyl)dihydrolipoyllysine + CO2 (R01701, EC 1.2.4.4). Catalysed by 2-oxoisovalerate dehydrogenase E1 component subunit alpha: D5400_03355; 2-oxoisovalerate dehydrogenase E1 component subunit beta: D5400_03360.
  2-Oxobutanoate <=> 2-(alpha-Hydroxypropyl)thiamine diphosphate. 2-Oxobutanoate + Thiamin diphosphate <=> 2-(alpha-Hydroxypropyl)thiamine diphosphate + CO2 (R10996, EC 1.2.4.4). Catalysed by 2-oxoisovalerate dehydrogenase E1 component subunit alpha: D5400_03355; 2-oxoisovalerate dehydrogenase E1 component subunit beta: D5400_03360.
  2-(alpha-Hydroxypropyl)thiamine diphosphate <=> Enzyme N6-(S-propyldihydrolipoyl)lysine. 2-(alpha-Hydroxypropyl)thiamine diphosphate + Enzyme N6-(lipoyl)lysine <=> Enzyme N6-(S-propyldihydrolipoyl)lysine + Thiamin diphosphate (R10997, EC 1.2.4.4). Catalysed by 2-oxoisovalerate dehydrogenase E1 component subunit alpha: D5400_03355; 2-oxoisovalerate dehydrogenase E1 component subunit beta: D5400_03360.
  (S)-3-Methyl-2-oxopentanoic acid <=> [Dihydrolipoyllysine-residue (2-methylpropanoyl)transferase] S-(2-methylbutanoyl)dihydrolipoyllysine. (S)-3-Methyl-2-oxopentanoic acid + Enzyme N6-(lipoyl)lysine <=> [Dihydrolipoyllysine-residue (2-methylpropanoyl)transferase] S-(2-methylbutanoyl)dihydrolipoyllysine + CO2 (R04225, EC 1.2.4.4). Catalysed by 2-oxoisovalerate dehydrogenase E1 component subunit alpha: D5400_03355; 2-oxoisovalerate dehydrogenase E1 component subunit beta: D5400_03360.
  (S)-2-Methylbutanoyl-CoA <=> [Dihydrolipoyllysine-residue (2-methylpropanoyl)transferase] S-(2-methylbutanoyl)dihydrolipoyllysine. (S)-2-Methylbutanoyl-CoA + Enzyme N6-(dihydrolipoyl)lysine <=> CoA + [Dihydrolipoyllysine-residue (2-methylpropanoyl)transferase] S-(2-methylbutanoyl)dihydrolipoyllysine (R03174, EC 2.3.1.168). Catalysed by 2-oxoisovalerate dehydrogenase E2 component (dihydrolipoyl transacylase): D5400_03365.
  alpha-D-Glucose <=> D-Fructose (R00878, EC 5.3.1.5). Catalysed by xylose isomerase: xylA (D5400_19960).
  D-Fructose <=> D-Fructose 6-phosphate. ATP + D-Fructose <=> ADP + D-Fructose 6-phosphate (R00760, EC 2.7.1.4). Catalysed by fructokinase: D5400_00520, D5400_05205.
  D-Fructose 1-phosphate <=> Glycerone phosphate. D-Fructose 1-phosphate <=> Glycerone phosphate + D-Glyceraldehyde (R02568, EC 4.1.2.13). Catalysed by fructose-bisphosphate aldolase, class I: D5400_19395.
  D-Mannose <=> D-Mannose 6-phosphate. Protein N(pi)-phospho-L-histidine + D-Mannose <=> Protein histidine + D-Mannose 6-phosphate (R02630, EC 2.7.1.191). Catalysed by mannose PTS system EIIA component: D5400_02470.
  alpha-D-Glucose <=> beta-D-Glucose (R01602, EC 5.1.3.3). Catalysed by aldose 1-epimerase: D5400_07095.
  beta-D-Glucose <=> beta-D-Glucose 6-phosphate. ATP + beta-D-Glucose <=> ADP + beta-D-Glucose 6-phosphate (R01600, EC 2.7.1.2). Catalysed by glucokinase: D5400_00290.
  CTP <=> CMP. CTP + H2O <=> CMP + Diphosphate (R00515, EC 3.6.1.9). Catalysed by nucleoside triphosphate diphosphatase: D5400_12945.
  CMP <=> Cytidine. CMP + H2O <=> Cytidine + Orthophosphate (R00511, EC 3.1.3.5). Catalysed by 5'/3'-nucleotidase: surE; 5'-nucleotidase / UDP-sugar diphosphatase: D5400_19580.
  Cytidine <=> Uridine. Cytidine + H2O <=> Uridine + Ammonia (R01878, EC 3.5.4.5). Catalysed by cytidine deaminase: D5400_01680.
  Uracil <=> Cytosine. Cytosine + H2O <=> Uracil + Ammonia (R00974, EC 3.5.4.1). Catalysed by cytosine/creatinine deaminase: D5400_04535, D5400_07300.
  Uracil <=> Pseudouridine 5'-phosphate. Uracil + D-Ribose 5-phosphate <=> Pseudouridine 5'-phosphate + H2O (R01055, EC 4.2.1.70). Catalysed by pseudouridylate synthase: D5400_11080.
  CDP <=> CMP. ATP + CMP <=> ADP + CDP (R00512, EC 2.7.4.25). Catalysed by CMP/dCMP kinase: D5400_02145.
  dCTP <=> dUTP. dCTP + H2O <=> dUTP + Ammonia (R02325, EC 3.5.4.13). Catalysed by dCTP deaminase: D5400_05370.
  dUDP <=> dUMP. ATP + dUMP <=> ADP + dUDP (R02098, EC 2.7.4.9). Catalysed by dTMP kinase: D5400_12915.
  D-Lysine <=> 6-Amino-2-oxohexanoate. D-Lysine + 2-Oxo acid <=> 6-Amino-2-oxohexanoate + D-Amino acid (R02851, EC 2.6.1.21). Catalysed by D-alanine transaminase: D5400_12960.
  L-Serine <=> Dehydroalanine. L-Serine <=> Dehydroalanine + H2O (R00590, EC 4.3.1.17). Catalysed by L-serine dehydratase: D5400_12760.
  L-Serine <=> 5,10-Methylenetetrahydromethanopterin. L-Serine + 5,6,7,8-Tetrahydromethanopterin <=> 5,10-Methylenetetrahydromethanopterin + Glycine + H2O (R09099, EC 2.1.2.1). Catalysed by glycine hydroxymethyltransferase: D5400_15010.
  D-Glycerate <=> 2-Hydroxy-3-oxopropanoate. D-Glycerate + NAD+ <=> 2-Hydroxy-3-oxopropanoate + NADH + H+ (R01745, EC 1.1.1.60). Catalysed by 2-hydroxy-3-oxopropionate reductase: D5400_06350.
  D-Glycerate <=> 2-Hydroxy-3-oxopropanoate. D-Glycerate + NADP+ <=> 2-Hydroxy-3-oxopropanoate + NADPH + H+ (R01747, EC 1.1.1.60). Catalysed by 2-hydroxy-3-oxopropionate reductase: D5400_06350.
